One subsystem of EMBL GEMs Rhodopseudomonas palustris BisB18, a genome-scale metabolic model of Rhodopseudomonas palustris BisB18: 4 reactions and 4 genes.
The model file names no subsystems; reactions are grouped by the subsystem or pathway that their identifiers have in BiGG, VMH, KEGG or MetaCyc, so a group may be only a fragment of its pathway.

reaction | equation | compartment | EC | gene rule | PMID
Adenylate kinase (Inorganic triphosphate) | AMP + Inorganic triphosphate ⇌ ADP + Diphosphate | cytosol | 2.7.4.3 | WP_011473854.1 | -
CMP deaminase | CMP + H+ + H2O → Ammonium + UMP | cytosol | 3.5.4.12 | WP_080507324.1 | -
CTP synthase  NH3 | ATP + Ammonium + UTP → ADP + CTP + 2 H+ + Phosphate | cytosol | 6.3.4.2 | WP_011472921.1 | -
5-Methylcytosine aminohydrolase | H+ + H2O + 5-Methylcytosine ⇌ Ammonium + Thymine | cytosol | 3.5.4.1 | WP_011471386.1 | -

Genes: WP_011473854.1, WP_080507324.1, WP_011472921.1, WP_011471386.1

Subsystem: Nucleotide Metabolism